Vitamin B2 metabolism in Obesumbacterium proteus ATCC 12841
Subsystem of AGORA2 Obesumbacterium proteus ATCC 12841, a genome-scale metabolic model of Obesumbacterium proteus ATCC 12841, version 2.01. It holds 13 reactions and 13 genes.
Reactions are grouped by the subsystem they have in other AGORA2 strains.

1. 3,4-Dihydroxy-2-butanone-4-phosphate synthase (DB4PS), EC 4.1.99.12
   D-ribulose 5-phosphate(2-) => 3,4-dihydroxy-2-butanone 4-phosphate + Formate + H+  (cytoplasm)
   Genes: M993_RS19120 and M993_RS09255

2. riboflavin synthase (RBFSa), EC 2.5.1.9
   4-(1-D-Ribitylamino)-5-aminouracil + 3,4-dihydroxy-2-butanone 4-phosphate => 6,7-Dimethyl-8-(1-D-ribityl)lumazine + 2 H2O + phosphate  (cytoplasm)
   Genes: M993_RS14085

3. riboflavin synthase (RBFSb), EC 2.5.1.9
   2 6,7-Dimethyl-8-(1-D-ribityl)lumazine => 4-(1-D-Ribitylamino)-5-aminouracil + Riboflavin  (cytoplasm)
   Genes: M993_RS16835

4. Riboflavin Kinase (RBFK), EC 2.7.1.26
   ATP + Riboflavin => ADP + FMN + H+  (cytoplasm)
   Genes: M993_RS03930 and M993_RS03930

5. FMN Adenylyltransferase (FMNAT), EC 2.7.7.2
   ATP + FMN + H+ => FAD + Diphosphate  (cytoplasm)
   Genes: M993_RS03930 and M993_RS03930

6. FMN reductase (FMNRx), EC 1.5.1.29
   FMN + H+ + NADH => Reduced FMN + NAD+  (cytoplasm)
   Genes: M993_RS21920

7. Ferroxidase (FERO), EC 1.16.3.1
   4 Fe2+ + 4 H+ + O2 => 4 Fe3+ + 2 H2O  (cytoplasm)
   Genes: M993_RS07930 or M993_RS18390

8. GTP cyclohydrolase II (GTPCII), EC 3.5.4.25
   GTP + 3 H2O => 2,5-Diamino-6-hydroxy-4-(5-phosphoribosylamino)-pyrimidine + Formate + 2 H+ + Diphosphate  (cytoplasm)
   Genes: M993_RS19120

9. diaminohydroxyphosphoribosylaminopyrimidine deaminase (DHPPDA), EC 3.5.4.26
   2,5-Diamino-6-hydroxy-4-(5-phosphoribosylamino)-pyrimidine + H2O + H+ => 5-Amino-6-(5-phosphoribosylamino)uracil + Ammonium  (cytoplasm)
   Genes: M993_RS14080 and M993_RS14080

10. 5-amino-6-(5-phosphoribosylamino)uracil reductase (APRAUR), EC 1.1.1.193
   5-Amino-6-(5-phosphoribosylamino)uracil + H+ + NADPH => 5-Amino-6-(5-phosphoribitylamino)uracil + NADP+  (cytoplasm)
   Genes: M993_RS14080

11. pyrimidine phosphatase (PMDPHT), EC 3.1.3.-
   5-Amino-6-(5-phosphoribitylamino)uracil + H2O => 4-(1-D-Ribitylamino)-5-aminouracil + phosphate  (cytoplasm)

12. GTP diphosphokinase (GTPDPK), EC 2.7.6.5
   ATP + GTP => AMP + Guanosine 3-diphosphate 5-triphosphate + H+  (cytoplasm)
   Genes: M993_RS07610 or M993_RS13365

13. 5-Nucleotidase (dTMP) (NTD5_a), EC 3.1.3.35, 3.1.3.5, 3.1.3.89
   H2O + NMN => phosphate + N-Ribosylnicotinamide  (cytoplasm)
   Genes: M993_RS20190 or M993_RS18975

Genes: M993_RS14080, M993_RS19120, M993_RS09255, M993_RS07930, M993_RS18390, M993_RS03930, M993_RS21920, M993_RS07610, M993_RS13365, M993_RS20190, M993_RS18975, M993_RS14085, M993_RS16835